One subsystem of blankName (saracardoso/Metabolic_Models), a genome-scale metabolic model of Homo sapiens: 8 reactions and 7 genes.

1. MAR03027
   L-carnitine [cytosol] + malonyl-carnitin [peroxisome] → L-carnitine [peroxisome] + malonyl-carnitin [cytosol]
   Evidence: PMID 14598172, 18406340, 6361812, 8132483, 1735445, 1988962, 2351134, 2355017, 7892212 Closed in the default model.

2. MAR03035
   L-carnitine [cytosol] + O-propanoylcarnitine [peroxisome] ⇌ L-carnitine [peroxisome] + O-propanoylcarnitine [cytosol]
   Genes: SLC25A20 or SLC25A29

3. MAR03037, EC 2.3.1.137
   CoA + O-propanoylcarnitine ⇌ L-carnitine + propanoyl-CoA  (peroxisome)
   Genes: CRAT
   Evidence: PMID 2351134, 12562770

4. MAR03028, EC 2.3.1.21
   CoA + malonyl-carnitin → L-carnitine + malonyl-CoA  (peroxisome)
   Genes: CPT1A or CPT1C or CPT1B
   Evidence: PMID 1735445, 1988962, 2355017, 6361812, 7892212 Closed in the default model.

5. MAR03029
   L-carnitine [cytosol] + O-acetylcarnitine [peroxisome] → L-carnitine [peroxisome] + O-acetylcarnitine [cytosol]
   Genes: CRAT
   Evidence: PMID 14598172, 1735445, 18406340, 1988962, 2351134, 2355017, 6361812, 7892212, 8132483 Closed in the default model.

6. MAR03030, EC 2.3.1.7
   CoA + O-acetylcarnitine → acetyl-CoA + L-carnitine  (peroxisome)
   Genes: CRAT
   Evidence: PMID 2351134, 12562770, 14598172, 2351134, 6361812, 8132483 Closed in the default model.

7. MAR03033
   L-carnitine [cytosol] + L-octanoylcarnitine [peroxisome] → L-carnitine [peroxisome] + L-octanoylcarnitine [cytosol]
   Genes: SLC25A20 or SLC25A29
   Evidence: PMID 14598172, 18406340, 6361812, 8132483, 1735445, 1988962, 2351134, 2355017, 7892212 Closed in the default model.

8. MAR03034, EC 2.3.1.137
   CoA + L-octanoylcarnitine → L-carnitine + octanoyl-CoA  (peroxisome)
   Genes: CROT
   Evidence: PMID 1735445, 1988962, 2355017, 6361812, 7892212 Closed in the default model.

Subsystem: Carnitine shuttle (peroxisomal)